One subsystem of EMBL GEMs Caulobacter crescentus CB15, a genome-scale metabolic model of Caulobacter crescentus CB15: 6 reactions and 8 genes.
The model file names no subsystems; reactions are grouped by the subsystem or pathway that their identifiers have in BiGG, VMH, KEGG or MetaCyc, so a group may be only a fragment of its pathway.

1. Isocitrate lyase, EC 4.1.3.1
   Isocitrate => Glyoxylate + Succinate  (cytosol)
   Genes: NP_420572.1

2. Malate synthase, EC 2.3.3.9
   Acetyl-CoA + Glyoxylate + H2O => CoA + H+ + L-Malate  (cytosol)
   Genes: NP_420573.1

3. Malic enzyme (NADP), EC 1.1.1.40
   L-Malate + NADP+ => CO2 + NADPH + Pyruvate  (cytosol)
   Genes: NP_421422.1 or NP_422343.1

4. Inorganic diphosphatase, EC 3.6.1.1
   H2O + Diphosphate => H+ + 2 Phosphate  (cytosol)
   Genes: NP_418867.1 or NP_420425.1 or NP_420805.1

5. Inorganic triphosphatase, EC 3.6.1.25
   H2O + Inorganic triphosphate => H+ + Phosphate + Diphosphate  (cytosol)
   Genes: NP_420425.1 or NP_420805.1

6. Phosphoenolpyruvate carboxylase, EC 4.1.1.31
   CO2 + H2O + Phosphoenolpyruvate => H+ + Oxaloacetate + Phosphate  (cytosol)
   Genes: NP_420304.1

Genes: NP_420572.1, NP_420573.1, NP_421422.1, NP_422343.1, NP_418867.1, NP_420425.1, NP_420805.1, NP_420304.1

Subsystem: Anaplerotic Reactions